marinum_protein (tomstoten/bionetwork_project): Thiamine metabolism
Organism: an organism or community that the file does not name
8 reactions and 9 genes.
The model file names no subsystems; reactions are grouped by the subsystem or pathway that their identifiers have in BiGG, VMH, KEGG or MetaCyc, so a group may be only a fragment of its pathway.
Gene identifiers with a prefix, such as cale:FDN13_05335, appear to be sequence matches in KEGG and can belong to other species.

1. Hydroxyethylthiazole Kinase (rxn31983_c), EC 2.7.1.50
   4-Methyl-5--2-hydroxyethyl-thiazole + ATP <=> 4-Methyl-5--2-phosphoethyl-thiazole + ADP + H+  (cytosol)
   Genes: cale:FDN13_05335

2. Tmp-Ppase (rxn29006_c), EC 2.5.1.3
   4-Amino-2-methyl-5-diphosphomethylpyrimidine + H+ + 4-Methyl-5--2-phosphoethyl-thiazole <=> PPi + Thiamine phosphate  (cytosol)
   Genes: ppac:PAP_03990

3. ATP:thiamine phosphotransferase (rxn01538_c), EC 2.7.1.89
   Thiamine phosphate + ADP => Thiamin + ATP  (cytosol)
   Genes: mclo:DK849_02385 or pcar:PC2016_2599 or mcac:MCCP01_0997

4. Rxnqt-4191.D (rxn33098_c), EC 3.1.3.-, 3.1.3.100, 3.1.3.2
   H2O + Thiamine phosphate => Phosphate + H+ + Thiamin  (cytosol)
   Genes: psuu:Psuf_007680 or mhyv:MHSN_00400

5. Thiamin Diphosphate Phosphohydrolase (rxn31790_c), EC 3.6.1.15
   H2O + TPP <=> Phosphate + H+ + Thiamine phosphate  (cytosol)
   Genes: psuu:Psuf_007680 or mhyv:MHSN_00400

6. Hydroxymethylpyrimidine Kinase (Phosphorylating) (rxn28046_c), EC 2.7.1.49
   Toxopyrimidine + ATP <=> ADP + H+ + 4-Amino-5-phosphomethyl-2-methylpyrimidine  (cytosol)
   Genes: bko:CKF48_21375

7. Hydroxymethylpyrimidine Phosphokinase (rxn28109_c), EC 2.7.4.7
   4-Amino-5-phosphomethyl-2-methylpyrimidine + ATP <=> ADP + 4-Amino-2-methyl-5-diphosphomethylpyrimidine  (cytosol)
   Genes: bko:CKF48_21375

8. Thiamin Hydrolase (rxn32104_c), EC 3.5.99.2
   Toxopyrimidine + 4-Methyl-5--2-hydroxyethyl-thiazole => H2O + Thiamin  (cytosol)
   Genes: clr:UPTC16701_0292